One subsystem of 947 (emmaatlls/git_repository_emma), a genome-scale metabolic model of an organism or community that the file does not name: 44 reactions and 30 genes.
The model file names no subsystems; reactions are grouped by the subsystem or pathway that their identifiers have in BiGG, VMH, KEGG or MetaCyc, so a group may be only a fragment of its pathway.

1. Aminobutyraldehyde dehydrogenase, EC 1.2.1.-, 1.2.1.19, 1.2.1.3
   4-Aminobutanal + H2O + Nicotinamide adenine dinucleotide -> 4-Aminobutanoate + 2 H+ + Nicotinamide adenine dinucleotide - reduced  (cytosol)
   Genes: BCAAOG_00565 or BCAAOG_01403 or BCAAOG_03416

2. 4-aminobutyrate transaminase, EC 2.6.1.19
   4-Aminobutanoate + 2-Oxoglutarate -> L-Glutamate + Succinic semialdehyde  (cytosol)
   Genes: BCAAOG_00687

3. N-acetylglutamate synthase, EC 2.3.1.1
   Acetyl-CoA + L-Glutamate -> N-Acetyl-L-glutamate + Coenzyme A + H+  (cytosol)
   Genes: BCAAOG_00123

4. Acetylglutamate kinase, EC 2.7.2.8
   N-Acetyl-L-glutamate + ATP -> N-Acetyl-L-glutamyl 5-phosphate + ADP  (cytosol)
   Genes: BCAAOG_02304

5. N-acetyl-g-glutamyl-phosphate reductase, EC 1.2.1.38
   N-Acetyl-L-glutamate 5-semialdehyde + Nicotinamide adenine dinucleotide phosphate + Phosphate <-> N-Acetyl-L-glutamyl 5-phosphate + H+ + Nicotinamide adenine dinucleotide phosphate - reduced  (cytosol)
   Genes: BCAAOG_03328

6. Acetylornithine transaminase, EC 2.6.1.11
   N2-Acetyl-L-ornithine + 2-Oxoglutarate <-> N-Acetyl-L-glutamate 5-semialdehyde + L-Glutamate  (cytosol)
   Genes: BCAAOG_00687

7. Glutamate 5-kinase, EC 2.7.2.11
   ATP + L-Glutamate -> ADP + L-Glutamate 5-phosphate  (cytosol)
   Genes: BCAAOG_00451

8. Glutamate-5-semialdehyde dehydrogenase, EC 1.2.1.41
   L-Glutamate 5-phosphate + H+ + Nicotinamide adenine dinucleotide phosphate - reduced -> L-Glutamate 5-semialdehyde + Nicotinamide adenine dinucleotide phosphate + Phosphate  (cytosol)
   Genes: BCAAOG_02279

9. L-glutamate 5-semialdehyde dehydratase (spontaneous)
   L-Glutamate 5-semialdehyde -> 1-Pyrroline-5-carboxylate + H2O + H+  (cytosol)
   Genes: none (spontaneous)

10. 1-pyrroline-5-carboxylate dehydrogenase, EC 1.2.1.88, 1.5.1.12
   1-Pyrroline-5-carboxylate + 2 H2O + Nicotinamide adenine dinucleotide -> L-Glutamate + H+ + Nicotinamide adenine dinucleotide - reduced  (cytosol)
   Genes: BCAAOG_00200

11. Ornithine transaminase, EC 2.6.1.13
   2-Oxoglutarate + Ornithine <-> L-Glutamate 5-semialdehyde + L-Glutamate  (cytosol)
   Genes: BCAAOG_00687

12. Pyrroline-5-carboxylate reductase, EC 1.5.1.2
   1-Pyrroline-5-carboxylate + 2 H+ + Nicotinamide adenine dinucleotide phosphate - reduced -> Nicotinamide adenine dinucleotide phosphate + L-Proline  (cytosol)
   Genes: BCAAOG_03065

13. Ornithine cyclodeaminase, EC 4.3.1.12
   Ornithine <-> Ammonium + L-Proline  (cytosol)
   Genes: BCAAOG_02008

14. Proline dehydrogenase, EC 1.5.-.-, 1.5.99.8
   Flavin adenine dinucleotide oxidized + L-Proline -> 1-Pyrroline-5-carboxylate + Flavin adenine dinucleotide reduced + H+  (cytosol)
   Genes: BCAAOG_00200

15. Pyrroline-5-carboxylate reductase(nadh), EC 1.5.1.2, 1.5.99.8
   1-Pyrroline-5-carboxylate + 2 H+ + Nicotinamide adenine dinucleotide - reduced -> Nicotinamide adenine dinucleotide + L-Proline  (cytosol)
   Genes: BCAAOG_03065

16. Proline dehydrogenase (q8)
   L-Proline + Ubiquinone-8 -> 1-Pyrroline-5-carboxylate + H+ + Ubiquinol-8  (cytosol)
   Genes: BCAAOG_00200

17. PROR
   L-Proline <-> D-Proline + H+  (cytosol)

18. Succinate-semialdehyde dehydrogenase (NAD), EC 1.2.1.16, 1.2.1.24
   H2O + Nicotinamide adenine dinucleotide + Succinic semialdehyde -> 2 H+ + Nicotinamide adenine dinucleotide - reduced + Succinate  (cytosol)
   Genes: BCAAOG_00852

19. Succinate-semialdehyde dehydrogenase (NADP), EC 1.2.1.16, 1.2.1.79
   H2O + Nicotinamide adenine dinucleotide phosphate + Succinic semialdehyde -> 2 H+ + Nicotinamide adenine dinucleotide phosphate - reduced + Succinate  (cytosol)
   Genes: BCAAOG_00565 or BCAAOG_00852

20. Acetylornithine deacetylase, EC 3.5.1.14, 3.5.1.16
   N2-Acetyl-L-ornithine + H2O -> Acetate + Ornithine  (cytosol)
   Genes: BCAAOG_00123

21. Ornithine carbamoyltransferase, EC 2.1.3.3
   Carbamoyl phosphate + Ornithine <-> L-Citrulline + H+ + Phosphate  (cytosol)
   Genes: BCAAOG_00686

22. Argininosuccinate synthase, EC 6.3.4.5
   L-Aspartate + ATP + L-Citrulline -> AMP + N(omega)-(L-Arginino)succinate + H+ + Diphosphate  (cytosol)
   Genes: BCAAOG_02384

23. Argininosuccinate lyase, EC 4.3.2.1
   N(omega)-(L-Arginino)succinate <-> L-Arginine + Fumarate  (cytosol)
   Genes: BCAAOG_01594

24. Arginine racemase
   L-Arginine <-> D-Arginine  (cytosol)

25. L Arginine pyruvate transaminase, EC 2.6.1.84
   L-Arginine + Pyruvate <-> 2-Oxoarginine + L-Alanine  (cytosol)

26. Arginine succinyltransferase, EC 2.3.1.109
   L-Arginine + Succinyl-CoA -> Coenzyme A + H+ + N2-Succinyl-L-arginine  (cytosol)
   Genes: BCAAOG_00153

27. Succinylarginine dihydrolase, EC 3.5.3.23
   2 H2O + 2 H+ + N2-Succinyl-L-arginine -> CO2 + 2 Ammonium + N2-Succinyl-L-ornithine  (cytosol)
   Genes: BCAAOG_00154

28. Succinylornithine transaminase, EC 2.6.1.81
   2-Oxoglutarate + N2-Succinyl-L-ornithine -> L-Glutamate + N2-Succinyl-L-glutamate 5-semialdehyde  (cytosol)
   Genes: BCAAOG_00687

29. Succinylglutamic semialdehyde dehydrogenase, EC 1.2.1.71
   H2O + Nicotinamide adenine dinucleotide + N2-Succinyl-L-glutamate 5-semialdehyde -> 2 H+ + Nicotinamide adenine dinucleotide - reduced + N2-Succinyl-L-glutamate  (cytosol)
   Genes: BCAAOG_02211

30. Succinylglutamate desuccinylase, EC 3.5.1.96
   H2O + N2-Succinyl-L-glutamate -> L-Glutamate + Succinate  (cytosol)

31. Ornithine Decarboxylase, EC 4.1.1.17
   H+ + Ornithine -> CO2 + Putrescine  (cytosol)
   Genes: BCAAOG_00384

32. Putrescine acetyltransferase, EC 2.3.1.57
   Acetyl-CoA + Putrescine -> N Acetylputrescine + Coenzyme A + H+  (cytosol)
   Genes: BCAAOG_00757

33. N acetylputrescine oxygen oxireductase  deaminating, EC 1.4.3.4
   N Acetylputrescine + H2O + O2 -> Hydrogen peroxide + N4 Acetylaminobutanal + Ammonium  (cytosol)

34. N4 AcetylaminobutanalNAD oxidoreductase, EC 1.2.1.3
   H2O + N4 Acetylaminobutanal + Nicotinamide adenine dinucleotide -> 4 Acetamidobutanoate + 2 H+ + Nicotinamide adenine dinucleotide - reduced  (cytosol)
   Genes: BCAAOG_01403 or BCAAOG_03416

35. Spermidine synthase, EC 2.5.1.16
   S-Adenosylmethioninamine + Putrescine -> 5-Methylthioadenosine + H+ + Spermidine  (cytosol)
   Genes: BCAAOG_01013

36. 5  methylthioadenosine phosphorylase, EC 2.4.2.28
   5-Methylthioadenosine + Phosphate -> 5-Methylthio-5-deoxy-D-ribose 1-phosphate + Adenine  (cytosol)
   Genes: BCAAOG_02115

37. 5-methylthioribose-1-phosphate isomerase, EC 5.3.1.23
   5-Methylthio-5-deoxy-D-ribose 1-phosphate <-> 5-Methylthio-5-deoxy-D-ribulose 1-phosphate  (cytosol)

38. Adenosylmethionine decarboxylase, EC 4.1.1.50
   S-Adenosyl-L-methionine + H+ -> S-Adenosylmethioninamine + CO2  (cytosol)
   Genes: BCAAOG_01011

39. Aminopeptidase (pro-gly)
   H2O + L-Prolinylglycine -> Glycine + L-Proline  (cytosol)
   Genes: BCAAOG_01884 or BCAAOG_02552 or BCAAOG_03487

40. Carbamoyl-phosphate synthase (glutamine-hydrolysing), EC 6.3.5.5
   2 ATP + L-Glutamine + H2O + Bicarbonate -> 2 ADP + Carbamoyl phosphate + L-Glutamate + 2 H+ + Phosphate  (cytosol)
   Genes: BCAAOG_03382 or BCAAOG_03384 or (BCAAOG_03382 and BCAAOG_03384)

41. L erythro 4 Hydroxyglutamate2 oxoglutarate aminotransferase, EC 2.6.1.23
   2-Oxoglutarate + L erythro 4 Hydroxyglutamate -> 4 Hydroxy 2 oxoglutarate + L-Glutamate  (cytosol)
   Genes: BCAAOG_01766

42. L hydroxyproline reductase  NAD, EC 1.5.1.12, 1.5.1.2
   L 1 Pyrroline 3 hydroxy 5 carboxylate + 2 H+ + Nicotinamide adenine dinucleotide - reduced -> Trans 4 Hydroxy L proline + Nicotinamide adenine dinucleotide  (cytosol)
   Genes: BCAAOG_03065

43. L hydroxyproline reductase  NADP, EC 1.5.1.12, 1.5.1.2
   L 1 Pyrroline 3 hydroxy 5 carboxylate + 2 H+ + Nicotinamide adenine dinucleotide phosphate - reduced <-> Trans 4 Hydroxy L proline + Nicotinamide adenine dinucleotide phosphate  (cytosol)
   Genes: BCAAOG_03065

44. Trans-4-Hydroxy-L-proline:NAD+ 5-oxidoreductase Arginine and proline metabolism EC:1.5.1.2, EC 1.5.1.12
   Trans 4 Hydroxy L proline + Nicotinamide adenine dinucleotide <-> L 1 Pyrroline 3 hydroxy 5 carboxylate + 2 H+ + Nicotinamide adenine dinucleotide - reduced  (cytosol)

Genes: BCAAOG_00687, BCAAOG_00565, BCAAOG_01403, BCAAOG_03416, BCAAOG_02304, BCAAOG_00123, BCAAOG_01011, BCAAOG_03328, BCAAOG_01884, BCAAOG_02552, BCAAOG_03487, BCAAOG_01594, BCAAOG_02384, BCAAOG_00153, BCAAOG_03382, BCAAOG_03384, BCAAOG_01766, BCAAOG_02279, BCAAOG_00451, BCAAOG_03065, BCAAOG_02115, BCAAOG_00686, BCAAOG_02008, BCAAOG_00384, BCAAOG_00200, BCAAOG_00757, BCAAOG_00154, BCAAOG_02211, BCAAOG_01013, BCAAOG_00852

Subsystem: Arginine and proline metabolism